# Fatty acid metabolism - Mameliella alba
KEGG pathway malu01212
Organism: Mameliella alba (Prokaryotes > Bacteria > Alphaproteobacteria > Mameliella)
Genes are placed on KEGG's reference pathway by orthology. The organism may not use every step.
Class: Pathway map

Fatty acid biosynthesis, elongation (module M00083, complete in this genome)
(1) Acetyl-[acyl-carrier protein] + Malonyl-[acyl-carrier protein] => Acetoacetyl-[acp]. Acetyl-[acyl-carrier protein] + Malonyl-[acyl-carrier protein] <=> Acetoacetyl-[acp] + CO2 + Acyl-carrier protein (R04355, EC 2.3.1.179, 2.3.1.41). Catalysed by 3-oxoacyl-[acyl-carrier-protein] synthase I: fabB (KU6B_47410); 3-oxoacyl-[acyl-carrier-protein] synthase II: fabF (KU6B_20420).
(2) Acetoacetyl-[acp] => (3R)-3-Hydroxybutanoyl-[acyl-carrier protein]. (3R)-3-Hydroxybutanoyl-[acyl-carrier protein] + NADP+ <=> Acetoacetyl-[acp] + NADPH + H+ (R04533, EC 1.1.1.100). Catalysed by 3-oxoacyl-[acyl-carrier protein] reductase: KU6B_07010, KU6B_09630, KU6B_16990, fabG_1 (KU6B_22540), fabG1 (KU6B_30170), KU6B_35070, KU6B_55650, fabG_2 (KU6B_56060).
(3) (3R)-3-Hydroxybutanoyl-[acyl-carrier protein] => But-2-enoyl-[acyl-carrier protein]. (3R)-3-Hydroxybutanoyl-[acyl-carrier protein] <=> But-2-enoyl-[acyl-carrier protein] + H2O (R04428, EC 4.2.1.59). Catalysed by 3-hydroxyacyl-[acyl-carrier protein] dehydratase / trans-2-decenoyl-[acyl-carrier protein] isomerase: fabA (KU6B_47430); 3-hydroxyacyl-[acyl-carrier-protein] dehydratase: fabZ (KU6B_28840).
(4) But-2-enoyl-[acyl-carrier protein] => Butyryl-[acp]. Butyryl-[acp] + NAD+ <=> But-2-enoyl-[acyl-carrier protein] + NADH + H+ (R04429, EC 1.3.1.9). Catalysed by enoyl-[acyl-carrier protein] reductase I: fabI-2 (KU6B_27850), fabI-3 (KU6B_47390). Alternatively: Butyryl-[acp] + NADP+ <=> But-2-enoyl-[acyl-carrier protein] + NADPH + H+ (R04430, EC 1.3.1.10). Catalysed by enoyl-[acyl-carrier protein] reductase I: fabI-2, fabI-3.
(5) Butyryl-[acp] + Malonyl-[acyl-carrier protein] => 3-Oxohexanoyl-[acp]. Butyryl-[acp] + Malonyl-[acyl-carrier protein] <=> 3-Oxohexanoyl-[acp] + CO2 + Acyl-carrier protein (R04952, EC 2.3.1.179, 2.3.1.41). Catalysed by 3-oxoacyl-[acyl-carrier-protein] synthase I: fabB; 3-oxoacyl-[acyl-carrier-protein] synthase II: fabF.
(6) 3-Oxohexanoyl-[acp] => (3R)-3-Hydroxyhexanoyl-[acyl-carrier protein]. (3R)-3-Hydroxyhexanoyl-[acyl-carrier protein] + NADP+ <=> 3-Oxohexanoyl-[acp] + NADPH + H+ (R04953, EC 1.1.1.100). Catalysed by 3-oxoacyl-[acyl-carrier protein] reductase: KU6B_07010, KU6B_09630, KU6B_16990, fabG_1, fabG1, KU6B_35070, KU6B_55650, fabG_2.
(7) (3R)-3-Hydroxyhexanoyl-[acyl-carrier protein] => trans-Hex-2-enoyl-[acp]. (3R)-3-Hydroxyhexanoyl-[acyl-carrier protein] <=> trans-Hex-2-enoyl-[acp] + H2O (R04954, EC 4.2.1.59). Catalysed by 3-hydroxyacyl-[acyl-carrier protein] dehydratase / trans-2-decenoyl-[acyl-carrier protein] isomerase: fabA; 3-hydroxyacyl-[acyl-carrier-protein] dehydratase: fabZ.
(8) trans-Hex-2-enoyl-[acp] => Hexanoyl-[acp]. Hexanoyl-[acp] + NAD+ <=> trans-Hex-2-enoyl-[acp] + NADH + H+ (R04955, EC 1.3.1.9). Catalysed by enoyl-[acyl-carrier protein] reductase I: fabI-2, fabI-3. Alternatively: Hexanoyl-[acp] + NADP+ <=> trans-Hex-2-enoyl-[acp] + NADPH + H+ (R04956, EC 1.3.1.10). Catalysed by enoyl-[acyl-carrier protein] reductase I: fabI-2, fabI-3.
(9) Hexanoyl-[acp] + Malonyl-[acyl-carrier protein] => 3-Oxooctanoyl-[acp]. Hexanoyl-[acp] + Malonyl-[acyl-carrier protein] <=> 3-Oxooctanoyl-[acp] + CO2 + Acyl-carrier protein (R04957, EC 2.3.1.179, 2.3.1.41). Catalysed by 3-oxoacyl-[acyl-carrier-protein] synthase I: fabB; 3-oxoacyl-[acyl-carrier-protein] synthase II: fabF.
(10) 3-Oxooctanoyl-[acp] => (3R)-3-Hydroxyoctanoyl-[acyl-carrier protein]. (3R)-3-Hydroxyoctanoyl-[acyl-carrier protein] + NADP+ <=> 3-Oxooctanoyl-[acp] + NADPH + H+ (R04536, EC 1.1.1.100). Catalysed by 3-oxoacyl-[acyl-carrier protein] reductase: KU6B_07010, KU6B_09630, KU6B_16990, fabG_1, fabG1, KU6B_35070, KU6B_55650, fabG_2.
(11) (3R)-3-Hydroxyoctanoyl-[acyl-carrier protein] => trans-Oct-2-enoyl-[acp]. (3R)-3-Hydroxyoctanoyl-[acyl-carrier protein] <=> trans-Oct-2-enoyl-[acp] + H2O (R04537, EC 4.2.1.59). Catalysed by 3-hydroxyacyl-[acyl-carrier protein] dehydratase / trans-2-decenoyl-[acyl-carrier protein] isomerase: fabA; 3-hydroxyacyl-[acyl-carrier-protein] dehydratase: fabZ.
(12) trans-Oct-2-enoyl-[acp] => Octanoyl-[acp]. Octanoyl-[acp] + NAD+ <=> trans-Oct-2-enoyl-[acp] + NADH + H+ (R04958, EC 1.3.1.9). Catalysed by enoyl-[acyl-carrier protein] reductase I: fabI-2, fabI-3. Alternatively: Octanoyl-[acp] + NADP+ <=> trans-Oct-2-enoyl-[acp] + NADPH + H+ (R04959, EC 1.3.1.10). Catalysed by enoyl-[acyl-carrier protein] reductase I: fabI-2, fabI-3.
(13) Octanoyl-[acp] + Malonyl-[acyl-carrier protein] => 3-Oxodecanoyl-[acp]. Octanoyl-[acp] + Malonyl-[acyl-carrier protein] <=> 3-Oxodecanoyl-[acp] + CO2 + Acyl-carrier protein (R04960, EC 2.3.1.179, 2.3.1.41). Catalysed by 3-oxoacyl-[acyl-carrier-protein] synthase I: fabB; 3-oxoacyl-[acyl-carrier-protein] synthase II: fabF.
(14) 3-Oxodecanoyl-[acp] => (3R)-3-Hydroxydecanoyl-[acyl-carrier protein]. (3R)-3-Hydroxydecanoyl-[acyl-carrier protein] + NADP+ <=> 3-Oxodecanoyl-[acp] + NADPH (R04534, EC 1.1.1.100). Catalysed by 3-oxoacyl-[acyl-carrier protein] reductase: KU6B_07010, KU6B_09630, KU6B_16990, fabG_1, fabG1, KU6B_35070, KU6B_55650, fabG_2.
(15) (3R)-3-Hydroxydecanoyl-[acyl-carrier protein] => trans-Dec-2-enoyl-[acp]. (3R)-3-Hydroxydecanoyl-[acyl-carrier protein] <=> trans-Dec-2-enoyl-[acp] + H2O (R04535, EC 4.2.1.59). Catalysed by 3-hydroxyacyl-[acyl-carrier protein] dehydratase / trans-2-decenoyl-[acyl-carrier protein] isomerase: fabA; 3-hydroxyacyl-[acyl-carrier-protein] dehydratase: fabZ.
(16) trans-Dec-2-enoyl-[acp] => Decanoyl-[acp]. Decanoyl-[acp] + NAD+ <=> trans-Dec-2-enoyl-[acp] + NADH + H+ (R04961, EC 1.3.1.9). Catalysed by enoyl-[acyl-carrier protein] reductase I: fabI-2, fabI-3. Alternatively: Decanoyl-[acp] + NADP+ <=> trans-Dec-2-enoyl-[acp] + NADPH + H+ (R04962, EC 1.3.1.10). Catalysed by enoyl-[acyl-carrier protein] reductase I: fabI-2, fabI-3.
(17) Decanoyl-[acp] + Malonyl-[acyl-carrier protein] => 3-Oxododecanoyl-[acp]. Decanoyl-[acp] + Malonyl-[acyl-carrier protein] <=> 3-Oxododecanoyl-[acp] + CO2 + Acyl-carrier protein (R04963, EC 2.3.1.179, 2.3.1.41). Catalysed by 3-oxoacyl-[acyl-carrier-protein] synthase I: fabB; 3-oxoacyl-[acyl-carrier-protein] synthase II: fabF.
(18) 3-Oxododecanoyl-[acp] => (3R)-3-Hydroxydodecanoyl-[acyl-carrier protein]. (3R)-3-Hydroxydodecanoyl-[acyl-carrier protein] + NADP+ <=> 3-Oxododecanoyl-[acp] + NADPH + H+ (R04964, EC 1.1.1.100). Catalysed by 3-oxoacyl-[acyl-carrier protein] reductase: KU6B_07010, KU6B_09630, KU6B_16990, fabG_1, fabG1, KU6B_35070, KU6B_55650, fabG_2.
(19) (3R)-3-Hydroxydodecanoyl-[acyl-carrier protein] => trans-Dodec-2-enoyl-[acp]. (3R)-3-Hydroxydodecanoyl-[acyl-carrier protein] <=> trans-Dodec-2-enoyl-[acp] + H2O (R04965, EC 4.2.1.59). Catalysed by 3-hydroxyacyl-[acyl-carrier protein] dehydratase / trans-2-decenoyl-[acyl-carrier protein] isomerase: fabA; 3-hydroxyacyl-[acyl-carrier-protein] dehydratase: fabZ.
(20) trans-Dodec-2-enoyl-[acp] => Dodecanoyl-[acyl-carrier protein]. Dodecanoyl-[acyl-carrier protein] + NAD+ <=> trans-Dodec-2-enoyl-[acp] + NADH + H+ (R04724, EC 1.3.1.9). Catalysed by enoyl-[acyl-carrier protein] reductase I: fabI-2, fabI-3. Alternatively: Dodecanoyl-[acyl-carrier protein] + NADP+ <=> trans-Dodec-2-enoyl-[acp] + NADPH + H+ (R04725, EC 1.3.1.10). Catalysed by enoyl-[acyl-carrier protein] reductase I: fabI-2, fabI-3.
(21) Dodecanoyl-[acyl-carrier protein] + Malonyl-[acyl-carrier protein] => 3-Oxotetradecanoyl-[acp]. Dodecanoyl-[acyl-carrier protein] + Malonyl-[acyl-carrier protein] <=> 3-Oxotetradecanoyl-[acp] + CO2 + Acyl-carrier protein (R04726, EC 2.3.1.179, 2.3.1.41). Catalysed by 3-oxoacyl-[acyl-carrier-protein] synthase I: fabB; 3-oxoacyl-[acyl-carrier-protein] synthase II: fabF.
(22) 3-Oxotetradecanoyl-[acp] => (3R)-3-Hydroxytetradecanoyl-[acyl-carrier protein]. (3R)-3-Hydroxytetradecanoyl-[acyl-carrier protein] + NADP+ <=> 3-Oxotetradecanoyl-[acp] + NADPH + H+ (R04566, EC 1.1.1.100). Catalysed by 3-oxoacyl-[acyl-carrier protein] reductase: KU6B_07010, KU6B_09630, KU6B_16990, fabG_1, fabG1, KU6B_35070, KU6B_55650, fabG_2.
(23) (3R)-3-Hydroxytetradecanoyl-[acyl-carrier protein] => trans-Tetradec-2-enoyl-[acp]. (3R)-3-Hydroxytetradecanoyl-[acyl-carrier protein] <=> trans-Tetradec-2-enoyl-[acp] + H2O (R04568, EC 4.2.1.59). Catalysed by 3-hydroxyacyl-[acyl-carrier protein] dehydratase / trans-2-decenoyl-[acyl-carrier protein] isomerase: fabA; 3-hydroxyacyl-[acyl-carrier-protein] dehydratase: fabZ.
(24) trans-Tetradec-2-enoyl-[acp] => Tetradecanoyl-[acp]. Tetradecanoyl-[acp] + NAD+ <=> trans-Tetradec-2-enoyl-[acp] + NADH + H+ (R04966, EC 1.3.1.9). Catalysed by enoyl-[acyl-carrier protein] reductase I: fabI-2, fabI-3. Alternatively: Tetradecanoyl-[acp] + NADP+ <=> trans-Tetradec-2-enoyl-[acp] + NADPH + H+ (R04967, EC 1.3.1.10). Catalysed by enoyl-[acyl-carrier protein] reductase I: fabI-2, fabI-3.
(25) Tetradecanoyl-[acp] + Malonyl-[acyl-carrier protein] => 3-Oxohexadecanoyl-[acp]. Tetradecanoyl-[acp] + Malonyl-[acyl-carrier protein] <=> 3-Oxohexadecanoyl-[acp] + CO2 + Acyl-carrier protein (R04968, EC 2.3.1.179, 2.3.1.41). Catalysed by 3-oxoacyl-[acyl-carrier-protein] synthase I: fabB; 3-oxoacyl-[acyl-carrier-protein] synthase II: fabF.
(26) 3-Oxohexadecanoyl-[acp] => (3R)-3-Hydroxypalmitoyl-[acyl-carrier protein]. (3R)-3-Hydroxypalmitoyl-[acyl-carrier protein] + NADP+ <=> 3-Oxohexadecanoyl-[acp] + NADPH + H+ (R04543, EC 1.1.1.100). Catalysed by 3-oxoacyl-[acyl-carrier protein] reductase: KU6B_07010, KU6B_09630, KU6B_16990, fabG_1, fabG1, KU6B_35070, KU6B_55650, fabG_2.
(27) (3R)-3-Hydroxypalmitoyl-[acyl-carrier protein] => trans-Hexadec-2-enoyl-[acp]. (3R)-3-Hydroxypalmitoyl-[acyl-carrier protein] <=> trans-Hexadec-2-enoyl-[acp] + H2O (R04544, EC 4.2.1.59). Catalysed by 3-hydroxyacyl-[acyl-carrier protein] dehydratase / trans-2-decenoyl-[acyl-carrier protein] isomerase: fabA; 3-hydroxyacyl-[acyl-carrier-protein] dehydratase: fabZ.
(28) trans-Hexadec-2-enoyl-[acp] => Hexadecanoyl-[acp]. Hexadecanoyl-[acp] + NAD+ <=> trans-Hexadec-2-enoyl-[acp] + NADH + H+ (R04969, EC 1.3.1.9). Catalysed by enoyl-[acyl-carrier protein] reductase I: fabI-2, fabI-3. Alternatively: Hexadecanoyl-[acp] + NADP+ <=> trans-Hexadec-2-enoyl-[acp] + NADPH + H+ (R04970, EC 1.3.1.10). Catalysed by enoyl-[acyl-carrier protein] reductase I: fabI-2, fabI-3.

beta-Oxidation (module M00087, complete in this genome)
(1) Palmitoyl-CoA => trans-Hexadec-2-enoyl-CoA. Palmitoyl-CoA + FAD <=> trans-Hexadec-2-enoyl-CoA + FADH2 (R01279, EC 1.3.8.7, 1.3.8.8). Catalysed by acyl-CoA dehydrogenase: KU6B_17350, KU6B_41570, caiA (KU6B_45160); long-chain-acyl-CoA dehydrogenase: KU6B_12750.
(2) trans-Hexadec-2-enoyl-CoA <=> (S)-3-Hydroxyhexadecanoyl-CoA. (S)-3-Hydroxyhexadecanoyl-CoA <=> trans-Hexadec-2-enoyl-CoA + H2O (R04738, EC 4.2.1.17). Catalysed by 3-hydroxyacyl-CoA dehydrogenase / enoyl-CoA hydratase / 3-hydroxybutyryl-CoA epimerase: KU6B_12670.
(3) (S)-3-Hydroxyhexadecanoyl-CoA <=> 3-Oxopalmitoyl-CoA. (S)-3-Hydroxyhexadecanoyl-CoA + NAD+ <=> 3-Oxopalmitoyl-CoA + NADH + H+ (R04737, EC 1.1.1.35). Catalysed by 3-hydroxyacyl-CoA dehydrogenase / enoyl-CoA hydratase / 3-hydroxybutyryl-CoA epimerase: KU6B_12670; 3-hydroxyacyl-CoA dehydrogenase: KU6B_04100, KU6B_13460, KU6B_60010.
(4) 3-Oxopalmitoyl-CoA <=> Tetradecanoyl-CoA + Acetyl-CoA. Tetradecanoyl-CoA + Acetyl-CoA <=> CoA + 3-Oxopalmitoyl-CoA (R03991, EC 2.3.1.16). Catalysed by acetyl-CoA acyltransferase: KU6B_13470.
(5) Tetradecanoyl-CoA => trans-Tetradec-2-enoyl-CoA. Tetradecanoyl-CoA + FAD <=> trans-Tetradec-2-enoyl-CoA + FADH2 (R03990, EC 1.3.8.7, 1.3.8.8). Catalysed by acyl-CoA dehydrogenase: KU6B_17350, KU6B_41570, caiA; long-chain-acyl-CoA dehydrogenase: KU6B_12750.
(6) trans-Tetradec-2-enoyl-CoA <=> (S)-3-Hydroxytetradecanoyl-CoA. (S)-3-Hydroxytetradecanoyl-CoA <=> trans-Tetradec-2-enoyl-CoA + H2O (R04740, EC 4.2.1.17). Catalysed by 3-hydroxyacyl-CoA dehydrogenase / enoyl-CoA hydratase / 3-hydroxybutyryl-CoA epimerase: KU6B_12670.
(7) (S)-3-Hydroxytetradecanoyl-CoA <=> 3-Oxotetradecanoyl-CoA. (S)-3-Hydroxytetradecanoyl-CoA + NAD+ <=> 3-Oxotetradecanoyl-CoA + NADH (R04739, EC 1.1.1.35). Catalysed by 3-hydroxyacyl-CoA dehydrogenase / enoyl-CoA hydratase / 3-hydroxybutyryl-CoA epimerase: KU6B_12670; 3-hydroxyacyl-CoA dehydrogenase: KU6B_04100, KU6B_13460, KU6B_60010.
(8) 3-Oxotetradecanoyl-CoA <=> Lauroyl-CoA + Acetyl-CoA. Lauroyl-CoA + Acetyl-CoA <=> CoA + 3-Oxotetradecanoyl-CoA (R03858, EC 2.3.1.16). Catalysed by acetyl-CoA acyltransferase: KU6B_13470.
(9) Lauroyl-CoA => 2-trans-Dodecenoyl-CoA. Lauroyl-CoA + FAD <=> 2-trans-Dodecenoyl-CoA + FADH2 (R03857, EC 1.3.8.7, 1.3.8.8). Catalysed by acyl-CoA dehydrogenase: KU6B_17350, KU6B_41570, caiA; long-chain-acyl-CoA dehydrogenase: KU6B_12750.
(10) 2-trans-Dodecenoyl-CoA <=> (S)-3-Hydroxydodecanoyl-CoA. (S)-3-Hydroxydodecanoyl-CoA <=> 2-trans-Dodecenoyl-CoA + H2O (R04170, EC 4.2.1.17). Catalysed by 3-hydroxyacyl-CoA dehydrogenase / enoyl-CoA hydratase / 3-hydroxybutyryl-CoA epimerase: KU6B_12670.
(11) (S)-3-Hydroxydodecanoyl-CoA <=> 3-Oxododecanoyl-CoA. (S)-3-Hydroxydodecanoyl-CoA + NAD+ <=> 3-Oxododecanoyl-CoA + NADH + H+ (R04741, EC 1.1.1.35). Catalysed by 3-hydroxyacyl-CoA dehydrogenase / enoyl-CoA hydratase / 3-hydroxybutyryl-CoA epimerase: KU6B_12670; 3-hydroxyacyl-CoA dehydrogenase: KU6B_04100, KU6B_13460, KU6B_60010.
(12) 3-Oxododecanoyl-CoA <=> Decanoyl-CoA + Acetyl-CoA. Decanoyl-CoA + Acetyl-CoA <=> CoA + 3-Oxododecanoyl-CoA (R04742, EC 2.3.1.16). Catalysed by acetyl-CoA acyltransferase: KU6B_13470.
(13) Decanoyl-CoA => trans-Dec-2-enoyl-CoA. Decanoyl-CoA + FAD <=> trans-Dec-2-enoyl-CoA + FADH2 (R04754, EC 1.3.8.7, 1.3.8.8). Catalysed by acyl-CoA dehydrogenase: KU6B_17350, KU6B_41570, caiA; long-chain-acyl-CoA dehydrogenase: KU6B_12750.
(14) trans-Dec-2-enoyl-CoA <=> (S)-Hydroxydecanoyl-CoA. (S)-Hydroxydecanoyl-CoA <=> trans-Dec-2-enoyl-CoA + H2O (R04744, EC 4.2.1.17). Catalysed by 3-hydroxyacyl-CoA dehydrogenase / enoyl-CoA hydratase / 3-hydroxybutyryl-CoA epimerase: KU6B_12670.
(15) (S)-Hydroxydecanoyl-CoA <=> 3-Oxodecanoyl-CoA. (S)-Hydroxydecanoyl-CoA + NAD+ <=> 3-Oxodecanoyl-CoA + NADH + H+ (R04743, EC 1.1.1.35). Catalysed by 3-hydroxyacyl-CoA dehydrogenase: KU6B_04100, KU6B_13460, KU6B_60010.
(16) 3-Oxodecanoyl-CoA <=> Octanoyl-CoA + Acetyl-CoA. Octanoyl-CoA + Acetyl-CoA <=> CoA + 3-Oxodecanoyl-CoA (R03778, EC 2.3.1.16). Catalysed by acetyl-CoA acyltransferase: KU6B_13470.
(17) Octanoyl-CoA => trans-Oct-2-enoyl-CoA. Octanoyl-CoA + FAD <=> trans-Oct-2-enoyl-CoA + FADH2 (R03777, EC 1.3.8.7, 1.3.8.8). Catalysed by acyl-CoA dehydrogenase: KU6B_17350, KU6B_41570, caiA; long-chain-acyl-CoA dehydrogenase: KU6B_12750.
(18) trans-Oct-2-enoyl-CoA <=> (S)-3-Hydroxyoctanoyl-CoA. (S)-3-Hydroxyoctanoyl-CoA <=> trans-Oct-2-enoyl-CoA + H2O (R04746, EC 4.2.1.17). Catalysed by 3-hydroxyacyl-CoA dehydrogenase / enoyl-CoA hydratase / 3-hydroxybutyryl-CoA epimerase: KU6B_12670.
(19) (S)-3-Hydroxyoctanoyl-CoA <=> 3-Oxooctanoyl-CoA. (S)-3-Hydroxyoctanoyl-CoA + NAD+ <=> 3-Oxooctanoyl-CoA + NADH + H+ (R04745, EC 1.1.1.35). Catalysed by 3-hydroxyacyl-CoA dehydrogenase / enoyl-CoA hydratase / 3-hydroxybutyryl-CoA epimerase: KU6B_12670; 3-hydroxyacyl-CoA dehydrogenase: KU6B_04100, KU6B_13460, KU6B_60010.
(20) 3-Oxooctanoyl-CoA <=> Hexanoyl-CoA + Acetyl-CoA. Hexanoyl-CoA + Acetyl-CoA <=> CoA + 3-Oxooctanoyl-CoA (R04747, EC 2.3.1.16). Catalysed by acetyl-CoA acyltransferase: KU6B_13470.
(21) Hexanoyl-CoA => trans-Hex-2-enoyl-CoA. Hexanoyl-CoA + FAD <=> trans-Hex-2-enoyl-CoA + FADH2 (R04751, EC 1.3.8.7, 1.3.8.8). Catalysed by acyl-CoA dehydrogenase: KU6B_17350, KU6B_41570, caiA; long-chain-acyl-CoA dehydrogenase: KU6B_12750.
(22) trans-Hex-2-enoyl-CoA <=> (S)-Hydroxyhexanoyl-CoA. (S)-Hydroxyhexanoyl-CoA <=> trans-Hex-2-enoyl-CoA + H2O (R04749, EC 4.2.1.17). Catalysed by 3-hydroxyacyl-CoA dehydrogenase / enoyl-CoA hydratase / 3-hydroxybutyryl-CoA epimerase: KU6B_12670.
(23) (S)-Hydroxyhexanoyl-CoA <=> 3-Oxohexanoyl-CoA. (S)-Hydroxyhexanoyl-CoA + NAD+ <=> 3-Oxohexanoyl-CoA + NADH + H+ (R04748, EC 1.1.1.35). Catalysed by 3-hydroxyacyl-CoA dehydrogenase / enoyl-CoA hydratase / 3-hydroxybutyryl-CoA epimerase: KU6B_12670; 3-hydroxyacyl-CoA dehydrogenase: KU6B_04100, KU6B_13460, KU6B_60010.
(24) 3-Oxohexanoyl-CoA <=> Butanoyl-CoA + Acetyl-CoA. Acetyl-CoA + Butanoyl-CoA <=> CoA + 3-Oxohexanoyl-CoA (R01177, EC 2.3.1.16, 2.3.1.9). Catalysed by acetyl-CoA C-acetyltransferase: KU6B_01000, KU6B_12730, KU6B_38000, KU6B_42780, KU6B_42790, KU6B_45610, KU6B_49090; acetyl-CoA acyltransferase: KU6B_13470.
(25) Butanoyl-CoA <=> Crotonoyl-CoA. Butanoyl-CoA + FAD <=> FADH2 + Crotonoyl-CoA (R01175, EC 1.3.8.7). Catalysed by acyl-CoA dehydrogenase: KU6B_17350, KU6B_41570, caiA.
(26) Crotonoyl-CoA <=> (S)-3-Hydroxybutanoyl-CoA. (S)-3-Hydroxybutanoyl-CoA <=> Crotonoyl-CoA + H2O (R03026, EC 4.2.1.17). Catalysed by 3-hydroxyacyl-CoA dehydrogenase / enoyl-CoA hydratase / 3-hydroxybutyryl-CoA epimerase: KU6B_12670.
(27) (S)-3-Hydroxybutanoyl-CoA <=> Acetoacetyl-CoA. (S)-3-Hydroxybutanoyl-CoA + NAD+ <=> Acetoacetyl-CoA + NADH + H+ (R01975, EC 1.1.1.35). Catalysed by 3-hydroxyacyl-CoA dehydrogenase / enoyl-CoA hydratase / 3-hydroxybutyryl-CoA epimerase: KU6B_12670; 3-hydroxyacyl-CoA dehydrogenase: KU6B_04100, KU6B_13460, KU6B_60010.
(28) Acetoacetyl-CoA <=> Acetyl-CoA. 2 Acetyl-CoA <=> CoA + Acetoacetyl-CoA (R00238, EC 2.3.1.16, 2.3.1.9). Catalysed by acetyl-CoA C-acetyltransferase: KU6B_01000, KU6B_12730, KU6B_38000, KU6B_42780, KU6B_42790, KU6B_45610, KU6B_49090; acetyl-CoA acyltransferase: KU6B_13470.

Fatty acid biosynthesis, initiation (module M00082, partly present)
(1) Acetyl-CoA => Malonyl-CoA. ATP + Acetyl-CoA + HCO3- <=> ADP + Orthophosphate + Malonyl-CoA (R00742, EC 6.4.1.2). Catalysed by acetyl-CoA carboxylase, biotin carboxylase subunit: KU6B_10950; acetyl-CoA carboxylase carboxyl transferase subunit alpha: accA (KU6B_08920); acetyl-CoA carboxylase carboxyl transferase subunit beta: accD (KU6B_02070).
(2) Malonyl-CoA => Malonyl-[acyl-carrier protein]. Malonyl-CoA + Acyl-carrier protein <=> CoA + Malonyl-[acyl-carrier protein] (R01626, EC 2.3.1.39). Catalysed by [acyl-carrier-protein] S-malonyltransferase: fabD (KU6B_22530).
(3) From the substrate of step 1: Acetyl-CoA => Acetyl-[acyl-carrier protein]. Reaction R01624. No gene is listed for this step.
(4) Acetyl-[acyl-carrier protein] + Malonyl-[acyl-carrier protein] => Acetoacetyl-[acp]. Reaction R04355 (fabB, fabF), as in step 1 of module M00083.
* Alternative to steps 3-4: Acetyl-CoA + Malonyl-[acyl-carrier protein] => Acetoacetyl-[acp]. Acetyl-CoA + Malonyl-[acyl-carrier protein] <=> Acetoacetyl-[acp] + CoA + CO2 (R10707, EC 2.3.1.180). Catalysed by 3-oxoacyl-[acyl-carrier-protein] synthase III: fabH (KU6B_28540).

Further reactions
* Hexadecanoic acid => Palmitoyl-CoA. ATP + Hexadecanoic acid + CoA <=> AMP + Palmitoyl-CoA + Diphosphate (R01280, EC 6.2.1.3). Catalysed by long-chain-fatty-acid---CoA ligase: KU6B_43310, KU6B_49100.
* Hexadecanoyl-[acp] => 3-Oxostearoyl-[acp]. Hexadecanoyl-[acp] + Malonyl-[acyl-carrier protein] <=> 3-Oxostearoyl-[acp] + Acyl-carrier protein + CO2 (R07762, EC 2.3.1.179, 2.3.1.41). Catalysed by 3-oxoacyl-[acyl-carrier-protein] synthase I: fabB; 3-oxoacyl-[acyl-carrier-protein] synthase II: fabF.
* 3-Oxostearoyl-[acp] => (3R)-3-Hydroxyoctadecanoyl-[acyl-carrier protein]. 3-Oxostearoyl-[acp] + NADPH + H+ <=> (3R)-3-Hydroxyoctadecanoyl-[acyl-carrier protein] + NADP+ (R07763, EC 1.1.1.100). Catalysed by 3-oxoacyl-[acyl-carrier protein] reductase: KU6B_07010, KU6B_09630, KU6B_16990, fabG_1, fabG1, KU6B_35070, KU6B_55650, fabG_2.
* (3R)-3-Hydroxyoctadecanoyl-[acyl-carrier protein] => (2E)-Octadecenoyl-[acp]. (3R)-3-Hydroxyoctadecanoyl-[acyl-carrier protein] <=> (2E)-Octadecenoyl-[acp] + H2O (R07764, EC 2.3.1.-, 4.2.1.-). Catalysed by 3-hydroxyacyl-[acyl-carrier-protein] dehydratase: fabZ.
* (2E)-Octadecenoyl-[acp] => Octadecanoyl-[acyl-carrier protein]. (2E)-Octadecenoyl-[acp] + NADH + H+ <=> Octadecanoyl-[acyl-carrier protein] + NAD+ (R07765, EC 1.3.1.9). Catalysed by enoyl-[acyl-carrier protein] reductase I: fabI-2, fabI-3.

Modules complete in this genome
* beta-Oxidation, acyl-CoA synthesis (M00086)
* Fatty acid biosynthesis, elongation (M00083)
* beta-Oxidation (M00087)

Related pathways
* Citrate cycle (TCA cycle)
